One subsystem of blankName (saracardoso/Metabolic_Models), a genome-scale metabolic model of Homo sapiens: 11 reactions and 8 genes.

reaction | equation | compartment | EC | gene rule | PMID
MAR04064 | H2O + pyridoxal-phosphate -> Pi + pyridoxal | cytosol | 3.1.3.74 | SH3BP1 or ENSG00000100101 or PHOSPHO2 or KLHL23 or PDXP | 1322411, 14522954 Closed in the default model.
MAR04065 | ATP + pyridoxal -> ADP + H+ + pyridoxal-phosphate | cytosol | 2.7.1.35 | PDXK | 6088736 Closed in the default model.
MAR04071 | H2O2 + pyridoxal <-> O2 + pyridoxine | cytosol | 1.1.3.12, 1.4.3.5 | PNPO | 6088736, 9601034
MAR04066 | ATP + pyridoxine -> ADP + H+ + pyridoxine-phosphate | cytosol | 2.7.1.35 | PDXK | 6088736
MAR04067 | O2 + pyridoxine-phosphate -> H2O2 + pyridoxal-phosphate | cytosol | 1.4.3.5 | PNPO | 6088736, 9601034
MAR08725 | H2O + pyridoxine-phosphate -> Pi + pyridoxine | cytosol | 3.1.3.74 | PHOSPHO2 or PDXP | - Closed in the default model.
MAR08102 | H2O + O2 + pyridoxal -> 4-pyridoxate + H2O2 | cytosol | 1.2.3.1 | AOX1 | -
MAR04068 | ATP + pyridoxamine -> ADP + H+ + pyridoxamine-phosphate | cytosol | 2.7.1.35 | PDXK | 6088736
MAR04069 | H2O + O2 + pyridoxamine-phosphate -> H+ + H2O2 + NH3 + pyridoxal-phosphate | cytosol | 1.4.3.5 | PNPO | 6088736, 9601034
MAR08724 | H2O + pyridoxamine-phosphate -> Pi + pyridoxamine | cytosol | 3.1.3.74 | PHOSPHO2 or PDXP | - Closed in the default model.
MAR04070 | H2O + O2 + pyridoxamine -> H+ + H2O2 + NH3 + pyridoxal | cytosol | 1.4.3.5 | PNPO | 6088736, 9601034

Subsystem: Vitamin B6 metabolism